Pathway: 2-Oxocarboxylic acid metabolism - Methanosarcina sp. MTP4
KEGG pathway metm01210
Organism: Methanosarcina sp. MTP4 (Prokaryotes > Archaea > Methanobacteriota > Methanosarcina)
Projected from a reference pathway through KEGG orthologs, so not all of it need apply to this organism.
Class: Pathway map

2-Oxocarboxylic acids, also called 2-oxo acids and alpha-keto acids, are the most elementary set of metabolites that includes pyruvate (2-oxopropanoate), 2-oxobutanoate, oxaloacetate (2-oxosuccinate) and 2-oxoglutarate. This diagram illustrates the architecture of chain extension and modification reaction modules for 2-oxocarboxylic acids. The chain extension module RM001 is a tricarboxylic pathway where acetyl-CoA derived carbon is used to extend the chain length by one. The chain modification modules RM002 (including RM032) and RM033, together with a reductive amination step (RC00006 or RC00036), generate basic and branched-chain amino acids, respectively. The modification module RM030 is used in the biosynthesis of glucosinolates, a class of plant secondary metabolites, for conversion to oxime followed by addition of thio-glucose moiety. Furthermore, the chain extension from 2-oxoadipate to 2-oxosuberate is followed by coenzyme B biosynthesis in methonogenic archaea.

## 2-Oxocarboxylic acid chain extension, 2-oxoglutarate => 2-oxoadipate => 2-oxopimelate => 2-oxosuberate (module M00608, complete in this genome)
1) 2-Oxoglutarate + Acetyl-CoA => (R)-2-Hydroxybutane-1,2,4-tricarboxylate. Acetyl-CoA + H2O + 2-Oxoglutarate <=> (R)-2-Hydroxybutane-1,2,4-tricarboxylate + CoA (R00271, EC 2.3.3.14). Catalysed by methanogen homocitrate synthase: MSMTP_1363.
2) (R)-2-Hydroxybutane-1,2,4-tricarboxylate => (Z)-But-1-ene-1,2,4-tricarboxylate. (R)-2-Hydroxybutane-1,2,4-tricarboxylate <=> (Z)-But-1-ene-1,2,4-tricarboxylate + H2O (R03444, EC 4.2.1.114). Catalysed by methanogen homoaconitase large subunit: MSMTP_2281; methanogen homoaconitase small subunit: MSMTP_0731.
3) (Z)-But-1-ene-1,2,4-tricarboxylate => Homoisocitrate. Homoisocitrate <=> (Z)-But-1-ene-1,2,4-tricarboxylate + H2O (R04371, EC 4.2.1.114). Catalysed by methanogen homoaconitase large subunit: MSMTP_2281; methanogen homoaconitase small subunit: MSMTP_0731.
Alternative to steps 2-3: (R)-2-Hydroxybutane-1,2,4-tricarboxylate <=> Homoisocitrate (R09720, EC 4.2.1.114). Catalysed by methanogen homoaconitase large subunit: MSMTP_2281; methanogen homoaconitase small subunit: MSMTP_0731.
4) Homoisocitrate => 2-Oxoadipate. Homoisocitrate + NAD+ <=> 2-Oxoadipate + CO2 + NADH + H+ (R01934, EC 1.1.1.87). Catalysed by methanogen homoisocitrate dehydrogenase: MSMTP_0734.
5) 2-Oxoadipate + Acetyl-CoA => (R)-(Homo)2-citrate. 2-Oxoadipate + Acetyl-CoA + H2O <=> (R)-(Homo)2-citrate + CoA (R08331, EC 2.3.3.-). Catalysed by methanogen homocitrate synthase: MSMTP_1363.
6) (R)-(Homo)2-citrate => cis-(Homo)2-aconitate. (R)-(Homo)2-citrate <=> cis-(Homo)2-aconitate + H2O (R10392, EC 4.2.1.114). Catalysed by methanogen homoaconitase large subunit: MSMTP_2281; methanogen homoaconitase small subunit: MSMTP_0731.
7) cis-(Homo)2-aconitate => (-)-threo-Iso(homo)2-citrate. cis-(Homo)2-aconitate + H2O <=> (-)-threo-Iso(homo)2-citrate (R10393, EC 4.2.1.114). Catalysed by methanogen homoaconitase large subunit: MSMTP_2281; methanogen homoaconitase small subunit: MSMTP_0731.
Alternative to steps 6-7: (R)-(Homo)2-citrate <=> (-)-threo-Iso(homo)2-citrate (R10391, EC 4.2.1.114). Catalysed by methanogen homoaconitase large subunit: MSMTP_2281; methanogen homoaconitase small subunit: MSMTP_0731.
8) (-)-threo-Iso(homo)2-citrate => 2-Oxopimelate. (-)-threo-Iso(homo)2-citrate + NAD+ <=> 2-Oxopimelate + CO2 + NADH + H+ (R08214, EC 1.1.1.-). Catalysed by methanogen homoisocitrate dehydrogenase: MSMTP_0734.
9) 2-Oxopimelate + Acetyl-CoA => (R)-(Homo)3-citrate. 2-Oxopimelate + Acetyl-CoA + H2O <=> (R)-(Homo)3-citrate + CoA (R08332, EC 2.3.3.-). Catalysed by methanogen homocitrate synthase: MSMTP_1363.
10) (R)-(Homo)3-citrate => cis-(Homo)3-aconitate. (R)-(Homo)3-citrate <=> cis-(Homo)3-aconitate + H2O (R10395, EC 4.2.1.114). Catalysed by methanogen homoaconitase large subunit: MSMTP_2281; methanogen homoaconitase small subunit: MSMTP_0731.
11) cis-(Homo)3-aconitate => (-)-threo-Iso(homo)3-citrate. cis-(Homo)3-aconitate + H2O <=> (-)-threo-Iso(homo)3-citrate (R10396, EC 4.2.1.114). Catalysed by methanogen homoaconitase large subunit: MSMTP_2281; methanogen homoaconitase small subunit: MSMTP_0731.
Alternative to steps 10-11: (R)-(Homo)3-citrate <=> (-)-threo-Iso(homo)3-citrate (R10394, EC 4.2.1.114). Catalysed by methanogen homoaconitase large subunit: MSMTP_2281; methanogen homoaconitase small subunit: MSMTP_0731.
12) (-)-threo-Iso(homo)3-citrate => 2-Oxosuberate. (-)-threo-Iso(homo)3-citrate + NAD+ <=> 2-Oxosuberate + CO2 + NADH + H+ (R08215, EC 1.1.1.-). Catalysed by methanogen homoisocitrate dehydrogenase: MSMTP_0734.

## Valine/isoleucine biosynthesis, pyruvate => valine / 2-oxobutanoate => isoleucine (module M00019, complete in this genome)
1) Pyruvate => (S)-2-Acetolactate. (S)-2-Acetolactate + CO2 <=> 2 Pyruvate (R00226, EC 2.2.1.6). Catalysed by acetolactate synthase I/II/III large subunit: MSMTP_0707, MSMTP_1567, MSMTP_2148; acetolactate synthase I/III small subunit: MSMTP_0708.
2) (S)-2-Acetolactate <=> 3-Hydroxy-3-methyl-2-oxobutanoic acid (R05071, EC 1.1.1.86). Catalysed by ketol-acid reductoisomerase: MSMTP_0709.
3) 3-Hydroxy-3-methyl-2-oxobutanoic acid => (R)-2,3-Dihydroxy-3-methylbutanoate. (R)-2,3-Dihydroxy-3-methylbutanoate + NADP+ <=> 3-Hydroxy-3-methyl-2-oxobutanoic acid + NADPH + H+ (R04440, EC 1.1.1.86). Catalysed by ketol-acid reductoisomerase: MSMTP_0709.
Alternative to steps 2-3: (S)-2-Acetolactate => (R)-2,3-Dihydroxy-3-methylbutanoate. (R)-2,3-Dihydroxy-3-methylbutanoate + NADP+ <=> (S)-2-Acetolactate + NADPH + H+ (R04439, EC 1.1.1.86). Catalysed by ketol-acid reductoisomerase: MSMTP_0709.
4) (R)-2,3-Dihydroxy-3-methylbutanoate => 3-Methyl-2-oxobutanoic acid. (R)-2,3-Dihydroxy-3-methylbutanoate <=> 3-Methyl-2-oxobutanoic acid + H2O (R04441, EC 4.2.1.9). Catalysed by dihydroxy-acid dehydratase: MSMTP_1075.
5) 3-Methyl-2-oxobutanoic acid <=> L-Valine. L-Valine + 2-Oxoglutarate <=> 3-Methyl-2-oxobutanoic acid + L-Glutamate (R01214, EC 2.6.1.42). Catalysed by branched-chain amino acid aminotransferase: MSMTP_0288.
6) New starting compound: 2-Oxobutanoate => (S)-2-Aceto-2-hydroxybutanoate. Pyruvate + 2-Oxobutanoate <=> (S)-2-Aceto-2-hydroxybutanoate + CO2 (R08648, EC 2.2.1.6). Catalysed by acetolactate synthase I/II/III large subunit: MSMTP_0707, MSMTP_1567, MSMTP_2148; acetolactate synthase I/III small subunit: MSMTP_0708.
7) (S)-2-Aceto-2-hydroxybutanoate <=> (R)-3-Hydroxy-3-methyl-2-oxopentanoate (R05069, EC 1.1.1.86). Catalysed by ketol-acid reductoisomerase: MSMTP_0709.
8) (R)-3-Hydroxy-3-methyl-2-oxopentanoate => (R)-2,3-Dihydroxy-3-methylpentanoate. (R)-2,3-Dihydroxy-3-methylpentanoate + NADP+ <=> (R)-3-Hydroxy-3-methyl-2-oxopentanoate + NADPH + H+ (R05068, EC 1.1.1.86). Catalysed by ketol-acid reductoisomerase: MSMTP_0709.
9) (R)-2,3-Dihydroxy-3-methylpentanoate => (S)-3-Methyl-2-oxopentanoic acid. (R)-2,3-Dihydroxy-3-methylpentanoate <=> (S)-3-Methyl-2-oxopentanoic acid + H2O (R05070, EC 4.2.1.9). Catalysed by dihydroxy-acid dehydratase: MSMTP_1075.
10) (S)-3-Methyl-2-oxopentanoic acid <=> L-Isoleucine. L-Isoleucine + 2-Oxoglutarate <=> (S)-3-Methyl-2-oxopentanoic acid + L-Glutamate (R02199, EC 2.6.1.42). Catalysed by branched-chain amino acid aminotransferase: MSMTP_0288.

## Ornithine biosynthesis, glutamate => ornithine (module M00028, complete in this genome)
1) L-Glutamate => N-Acetyl-L-glutamate. Acetyl-CoA + L-Glutamate <=> CoA + N-Acetyl-L-glutamate (R00259, EC 2.3.1.1). Catalysed by amino-acid N-acetyltransferase: MSMTP_0298, MSMTP_3052; glutamate N-acetyltransferase / amino-acid N-acetyltransferase: MSMTP_2387.
2) N-Acetyl-L-glutamate => N-Acetyl-L-glutamate 5-phosphate. ATP + N-Acetyl-L-glutamate <=> ADP + N-Acetyl-L-glutamate 5-phosphate (R02649, EC 2.7.2.8). Catalysed by acetylglutamate kinase: MSMTP_0125.
3) N-Acetyl-L-glutamate 5-phosphate => N-Acetyl-L-glutamate 5-semialdehyde. N-Acetyl-L-glutamate 5-semialdehyde + Orthophosphate + NADP+ <=> N-Acetyl-L-glutamate 5-phosphate + NADPH + H+ (R03443, EC 1.2.1.38). Catalysed by N-acetyl-gamma-glutamyl-phosphate reductase: MSMTP_2389.
4) N-Acetyl-L-glutamate 5-semialdehyde => N-Acetylornithine. N-Acetylornithine + 2-Oxoglutarate <=> N-Acetyl-L-glutamate 5-semialdehyde + L-Glutamate (R02283, EC 2.6.1.11). Catalysed by acetylornithine/N-succinyldiaminopimelate aminotransferase: MSMTP_3151.
5) N-Acetylornithine => L-Ornithine. N-Acetylornithine + L-Glutamate <=> L-Ornithine + N-Acetyl-L-glutamate (R02282, EC 2.3.1.35). Catalysed by glutamate N-acetyltransferase / amino-acid N-acetyltransferase: MSMTP_2387.

## Citrate cycle, first carbon oxidation, oxaloacetate => 2-oxoglutarate (module M00010, complete in this genome)
1) Oxaloacetate + Acetyl-CoA => Citrate. Citrate + CoA <=> Acetyl-CoA + H2O + Oxaloacetate (R00351, EC 2.3.3.1, 2.3.3.3). Catalysed by citrate synthase: MSMTP_3036, MSMTP_3038; citrate (Re)-synthase: MSMTP_0335.
2) Citrate => Isocitrate. Citrate <=> cis-Aconitate + H2O (R01325, EC 4.2.1.3). Catalysed by aconitate hydratase: MSMTP_3037. Then: Isocitrate <=> cis-Aconitate + H2O (R01900, EC 4.2.1.3). Catalysed by aconitate hydratase: MSMTP_3037. Alternatively: Citrate <=> Isocitrate (R01324, EC 4.2.1.3). Catalysed by aconitate hydratase: MSMTP_3037.
3) Isocitrate => 2-Oxoglutarate. Isocitrate + NAD+ <=> 2-Oxoglutarate + CO2 + NADH + H+ (R00709, EC 1.1.1.41). Catalysed by isocitrate dehydrogenase (NAD+): MSMTP_0334.

## Isoleucine biosynthesis, pyruvate => 2-oxobutanoate (module M00535, complete in this genome)
1) Pyruvate => (R)-2-Methylmalate. Acetyl-CoA + Pyruvate + H2O <=> (R)-2-Methylmalate + CoA (R07399, EC 2.3.3.21). Catalysed by (R)-citramalate synthase: MSMTP_0706.
2) (R)-2-Methylmalate => 2-Methylmaleate. (R)-2-Methylmalate <=> 2-Methylmaleate + H2O (R03896, EC 4.2.1.35). Catalysed by 3-isopropylmalate/(R)-2-methylmalate dehydratase large subunit: MSMTP_1118, MSMTP_2185; 3-isopropylmalate/(R)-2-methylmalate dehydratase small subunit: MSMTP_1117, MSMTP_3084.
3) 2-Methylmaleate => D-erythro-3-Methylmalate. 2-Methylmaleate + H2O <=> D-erythro-3-Methylmalate (R03898, EC 4.2.1.35). Catalysed by 3-isopropylmalate/(R)-2-methylmalate dehydratase large subunit: MSMTP_1118, MSMTP_2185; 3-isopropylmalate/(R)-2-methylmalate dehydratase small subunit: MSMTP_1117, MSMTP_3084.
4) D-erythro-3-Methylmalate => 2-Oxobutanoate. 2-Oxobutanoate + CO2 + NADH + H+ <=> D-erythro-3-Methylmalate + NAD+ (R00994, EC 1.1.1.85). Catalysed by 3-isopropylmalate dehydrogenase: MSMTP_3085.

## Leucine biosynthesis, 2-oxoisovalerate => 2-oxoisocaproate (module M00432, complete in this genome)
1) 3-Methyl-2-oxobutanoic acid + Acetyl-CoA => alpha-Isopropylmalate. alpha-Isopropylmalate + CoA <=> Acetyl-CoA + 3-Methyl-2-oxobutanoic acid + H2O (R01213, EC 2.3.3.13). Catalysed by 2-isopropylmalate synthase: MSMTP_0037.
2) alpha-Isopropylmalate => (2R,3S)-3-Isopropylmalate. alpha-Isopropylmalate <=> 2-Isopropylmaleate + H2O (R03968, EC 4.2.1.33). Catalysed by 3-isopropylmalate/(R)-2-methylmalate dehydratase large subunit: MSMTP_1118, MSMTP_2185; 3-isopropylmalate/(R)-2-methylmalate dehydratase small subunit: MSMTP_1117, MSMTP_3084. Then: (2R,3S)-3-Isopropylmalate <=> 2-Isopropylmaleate + H2O (R04001, EC 4.2.1.33). Catalysed by 3-isopropylmalate/(R)-2-methylmalate dehydratase large subunit: MSMTP_1118, MSMTP_2185; 3-isopropylmalate/(R)-2-methylmalate dehydratase small subunit: MSMTP_1117, MSMTP_3084.
3) (2R,3S)-3-Isopropylmalate => 4-Methyl-2-oxopentanoate. (2R,3S)-3-Isopropylmalate + NAD+ <=> (2S)-2-Isopropyl-3-oxosuccinate + NADH + H+ (R04426, EC 1.1.1.85). Catalysed by 3-isopropylmalate dehydrogenase: MSMTP_3085. Then: 4-Methyl-2-oxopentanoate + CO2 <=> (2S)-2-Isopropyl-3-oxosuccinate (R01652). Non-enzymatic.

## Further reactions
L-Aspartate => 4-Phospho-L-aspartate. ATP + L-Aspartate <=> ADP + 4-Phospho-L-aspartate (R00480, EC 2.7.2.4). Catalysed by aspartate kinase: MSMTP_3140.
4-Phospho-L-aspartate => L-Aspartate 4-semialdehyde. L-Aspartate 4-semialdehyde + Orthophosphate + NADP+ <=> 4-Phospho-L-aspartate + NADPH + H+ (R02291, EC 1.2.1.11). Catalysed by aspartate-semialdehyde dehydrogenase: MSMTP_2950.
Links 2-Oxoglutarate + L-Phenylalanine and L-Glutamate + Phenylpyruvate. L-Phenylalanine + 2-Oxoglutarate <=> Phenylpyruvate + L-Glutamate (R00694, EC 2.6.1.1). Catalysed by aspartate aminotransferase: MSMTP_1090, MSMTP_2179.
Links 2-Oxoglutarate + L-Tyrosine and L-Glutamate + 3-(4-Hydroxyphenyl)pyruvate. L-Tyrosine + 2-Oxoglutarate <=> 3-(4-Hydroxyphenyl)pyruvate + L-Glutamate (R00734, EC 2.6.1.1). Catalysed by aspartate aminotransferase: MSMTP_1090, MSMTP_2179.
2-Oxoglutarate => Succinyl-CoA. 2 Reduced ferredoxin + Succinyl-CoA + CO2 + 2 H+ <=> 2 Oxidized ferredoxin + 2-Oxoglutarate + CoA (R01197, EC 1.2.7.11, 1.2.7.3). Catalysed by 2-oxoglutarate/2-oxoacid ferredoxin oxidoreductase subunit alpha: MSMTP_2270; 2-oxoglutarate/2-oxoacid ferredoxin oxidoreductase subunit beta: MSMTP_2271.
Homoisocitrate => Oxaloglutarate. Homoisocitrate + NAD+ <=> Oxaloglutarate + NADH + H+ (R04862, EC 1.1.1.87). Catalysed by methanogen homoisocitrate dehydrogenase: MSMTP_0734.
Oxaloglutarate => 2-Oxoadipate. Oxaloglutarate <=> 2-Oxoadipate + CO2 (R01936, EC 1.1.1.87). Catalysed by methanogen homoisocitrate dehydrogenase: MSMTP_0734.
Pyruvate => Acetyl-CoA. 2 Reduced ferredoxin + Acetyl-CoA + CO2 + 2 H+ <=> 2 Oxidized ferredoxin + Pyruvate + CoA (R01196, EC 1.2.7.1, 1.2.7.11). Catalysed by pyruvate ferredoxin oxidoreductase alpha subunit: MSMTP_3219; pyruvate ferredoxin oxidoreductase beta subunit: MSMTP_3220; pyruvate ferredoxin oxidoreductase delta subunit: MSMTP_3218; pyruvate ferredoxin oxidoreductase gamma subunit: MSMTP_3217; 2-oxoglutarate/2-oxoacid ferredoxin oxidoreductase subunit alpha: MSMTP_2270; 2-oxoglutarate/2-oxoacid ferredoxin oxidoreductase subunit beta: MSMTP_2271.
(S)-2-Acetolactate => (R)-Acetoin. (S)-2-Acetolactate <=> (R)-Acetoin + CO2 (R02948, EC 4.1.1.5). Catalysed by acetolactate decarboxylase: MSMTP_0735.
3-Methyl-2-oxobutanoic acid => 2-Methylpropanoyl-CoA. 3-Methyl-2-oxobutanoic acid + CoA + 2 Oxidized ferredoxin <=> 2-Methylpropanoyl-CoA + CO2 + 2 Reduced ferredoxin + H+ (R07160, EC 1.2.7.7). Catalysed by 2-oxoisovalerate ferredoxin oxidoreductase alpha subunit: MSMTP_1762; 2-oxoisovalerate ferredoxin oxidoreductase beta subunit: MSMTP_1763; 2-oxoisovalerate ferredoxin oxidoreductase delta subunit: MSMTP_1761.
2-Oxobutanoate => Propanoyl-CoA. 2 Oxidized ferredoxin + 2-Oxobutanoate + CoA <=> 2 Reduced ferredoxin + Propanoyl-CoA + CO2 + 2 H+ (R01199, EC 1.2.7.1). Catalysed by pyruvate ferredoxin oxidoreductase alpha subunit: MSMTP_3219; pyruvate ferredoxin oxidoreductase beta subunit: MSMTP_3220; pyruvate ferredoxin oxidoreductase delta subunit: MSMTP_3218; pyruvate ferredoxin oxidoreductase gamma subunit: MSMTP_3217.
2-Oxobutanoate <=> (S)-2-Aminobutanoate. (S)-2-Aminobutanoate + 2-Oxoglutarate <=> 2-Oxobutanoate + L-Glutamate (R10991, EC 2.6.1.42). Catalysed by branched-chain amino acid aminotransferase: MSMTP_0288.
(S)-3-Methyl-2-oxopentanoic acid => (S)-2-Methylbutanoyl-CoA. (S)-3-Methyl-2-oxopentanoic acid + CoA + 2 Oxidized ferredoxin <=> (S)-2-Methylbutanoyl-CoA + CO2 + 2 Reduced ferredoxin + H+ (R08567, EC 1.2.7.7). Catalysed by 2-oxoisovalerate ferredoxin oxidoreductase alpha subunit: MSMTP_1762; 2-oxoisovalerate ferredoxin oxidoreductase beta subunit: MSMTP_1763; 2-oxoisovalerate ferredoxin oxidoreductase delta subunit: MSMTP_1761.
Oxaloacetate <=> L-Aspartate. L-Aspartate + 2-Oxoglutarate <=> Oxaloacetate + L-Glutamate (R00355, EC 2.6.1.1). Catalysed by aspartate aminotransferase: MSMTP_1090, MSMTP_2179.
alpha-Isopropylmalate => (2R,3S)-3-Isopropylmalate. (2R,3S)-3-Isopropylmalate <=> alpha-Isopropylmalate (R10170, EC 4.2.1.33). Catalysed by 3-isopropylmalate/(R)-2-methylmalate dehydratase large subunit: MSMTP_1118, MSMTP_2185; 3-isopropylmalate/(R)-2-methylmalate dehydratase small subunit: MSMTP_1117, MSMTP_3084.
(2R,3S)-3-Isopropylmalate => 4-Methyl-2-oxopentanoate. (2R,3S)-3-Isopropylmalate + NAD+ <=> 4-Methyl-2-oxopentanoate + CO2 + NADH + H+ (R10052, EC 1.1.1.85). Catalysed by 3-isopropylmalate dehydrogenase: MSMTP_3085.
4-Methyl-2-oxopentanoate <=> L-Leucine. L-Leucine + 2-Oxoglutarate <=> 4-Methyl-2-oxopentanoate + L-Glutamate (R01090, EC 2.6.1.42). Catalysed by branched-chain amino acid aminotransferase: MSMTP_0288.
4-Methyl-2-oxopentanoate => 3-Methylbutanoyl-CoA. 4-Methyl-2-oxopentanoate + CoA + 2 Oxidized ferredoxin <=> 3-Methylbutanoyl-CoA + CO2 + 2 Reduced ferredoxin + H+ (R08566, EC 1.2.7.7). Catalysed by 2-oxoisovalerate ferredoxin oxidoreductase alpha subunit: MSMTP_1762; 2-oxoisovalerate ferredoxin oxidoreductase beta subunit: MSMTP_1763; 2-oxoisovalerate ferredoxin oxidoreductase delta subunit: MSMTP_1761.
2-(2'-Methylthio)ethylmalic acid <=> 3-(2'-Methylthio)ethylmalic acid (R08620, EC 4.2.1.170). Catalysed by 3-isopropylmalate/(R)-2-methylmalate dehydratase large subunit: MSMTP_1118, MSMTP_2185.
Links 2-Oxo-5-methylthiopentanoic acid and Homomethionine. 2-Oxo-5-methylthiopentanoic acid + L-Amino acid <=> Homomethionine + 2-Oxo acid (R08622, EC 2.6.1.-). Catalysed by branched-chain amino acid aminotransferase: MSMTP_0288.
2-(3'-Methylthio)propylmalic acid <=> 3-(3'-Methylthio)propylmalic acid (R08624, EC 4.2.1.170). Catalysed by 3-isopropylmalate/(R)-2-methylmalate dehydratase large subunit: MSMTP_1118, MSMTP_2185.
Links 2-Oxo-6-methylthiohexanoic acid and Dihomomethionine. 2-Oxo-6-methylthiohexanoic acid + L-Amino acid <=> Dihomomethionine + 2-Oxo acid (R08626, EC 2.6.1.-). Catalysed by branched-chain amino acid aminotransferase: MSMTP_0288.
2-(4'-Methylthio)butylmalic acid <=> 3-(4'-Methylthio)butylmalic acid (R08628, EC 4.2.1.170). Catalysed by 3-isopropylmalate/(R)-2-methylmalate dehydratase large subunit: MSMTP_1118, MSMTP_2185.
2-(5'-Methylthio)pentylmalic acid <=> 3-(5'-Methylthio)pentylmalic acid (R08634, EC 4.2.1.170). Catalysed by 3-isopropylmalate/(R)-2-methylmalate dehydratase large subunit: MSMTP_1118, MSMTP_2185.
2-(6'-Methylthio)hexylmalic acid <=> 3-(6'-Methylthio)hexylmalic acid (R08641, EC 4.2.1.170). Catalysed by 3-isopropylmalate/(R)-2-methylmalate dehydratase large subunit: MSMTP_1118, MSMTP_2185.
2-(7'-Methylthio)heptylmalic acid <=> 3-(7'-Methylthio)heptylmalic acid (R08645, EC 4.2.1.170). Catalysed by 3-isopropylmalate/(R)-2-methylmalate dehydratase large subunit: MSMTP_1118, MSMTP_2185.

## Modules complete in this genome
Valine/isoleucine biosynthesis, pyruvate => valine / 2-oxobutanoate => isoleucine (M00019)
Ornithine biosynthesis, glutamate => ornithine (M00028)
Citrate cycle, first carbon oxidation, oxaloacetate => 2-oxoglutarate (M00010)
Isoleucine biosynthesis, pyruvate => 2-oxobutanoate (M00535)
2-Oxocarboxylic acid chain extension, 2-oxoglutarate => 2-oxoadipate => 2-oxopimelate => 2-oxosuberate (M00608)
Leucine biosynthesis, 2-oxoisovalerate => 2-oxoisocaproate (M00432)
Pyruvate oxidation, pyruvate => acetyl-CoA (M00307)

## Related pathways
Citrate cycle (TCA cycle); Arginine biosynthesis; Alanine, aspartate and glutamate metabolism; Glycine, serine and threonine metabolism; Cysteine and methionine metabolism; Valine, leucine and isoleucine biosynthesis; Lysine biosynthesis; Lysine degradation; Pyruvate metabolism; Propanoate metabolism; Methane metabolism
